Model specific in Yarrowia lipolytica
Subsystem of Genome-scale model of Yarrowia lipolytica W29 (yhong075-sketch/iyali26_gem), a genome-scale metabolic model of Yarrowia lipolytica. It holds 13 reactions.

1. lipid pseudoreaction (R1371)
   5.6e-05 14-demethyllanosterol + 0.000125 ergosta-5,7,22,24(28)-tetraen-3beta-ol + 1.5e-05 zymosterol + 9.6e-05 episterol + 0.000114 fecosterol + 3.2e-05 lanosterol + 0.0056 ergosterol + 0.000417 complex sphingolipid + 0.001583 1-phosphatidyl-1D-myo-inositol + 0.000812 ergosterol ester + 0.000206 fatty acid + 0.00039 phosphatidyl-L-serine + 0.00288 phosphatidylcholine + 0.000697 phosphatidylethanolamine + 0.000781 triglyceride → lipid  (cytoplasm) Closed in the default model.

2. yeast 5 biomass pseudoreaction (R1372)
   0.00180978 H2O + 8.1791e-06 L-glutamate + 1.52595e-06 L-methionine + 1.55647e-06 AMP + 1.09563e-07 dAMP + 1.55647e-06 GMP + 1.52595e-06 CMP + 1.08953e-05 L-alanine + 8.1791e-06 L-glutamine + 0.00180978 ATP + 2.04477e-06 UMP + 5.24927e-06 L-aspartate + 9.91868e-06 L-glycine + 7.14145e-07 trehalose + 4.15059e-06 L-arginine + 5.24927e-06 L-asparagine + 7.75183e-06 L-serine + 1.30927e-06 L-cysteine + 7.41612e-08 dCMP + 7.41612e-08 dGMP + 1.09563e-07 dTMP + 1.58394e-05 glycogen + 2.28893e-06 L-histidine + 5.24927e-06 L-isoleucine + 3.93695e-06 L-proline + 6.01225e-06 L-threonine + 8.54533e-07 L-tryptophan + 7.62975e-06 L-leucine + 7.29405e-06 L-lysine + 3.47917e-06 L-phenylalanine + 2.74671e-08 riboflavin + 6.1038e-07 sulphate + 2.94509e-06 L-tyrosine + 7.84339e-06 L-valine + 3.47917e-05 (1-3)-beta-D-glucan + 2.50561e-05 mannan + 3.0519e-05 lipid → 0.00179147 H+_p+1 + 0.00180978 phosphate + 0.00180978 ADP + 3.0519e-05 biomass  (cytoplasm)

3. yeast 6 biomass pseudoreaction (R1387)
   1.1348 (1-6)-beta-D-glucan [endosome] + 59.276 H2O [cytoplasm] + 0.046 AMP [cytoplasm] + 0.0036 dAMP [cytoplasm] + 0.046 GMP [cytoplasm] + 0.0447 CMP [cytoplasm] + 59.276 ATP [cytoplasm] + 0.0599 UMP [cytoplasm] + 0.4588 Ala-tRNA(Ala) [cytoplasm] + 0.0234 trehalose [cytoplasm] + 0.1607 Arg-tRNA(Arg) [cytoplasm] + 0.1017 Asn-tRNA(Asn) [cytoplasm] + 0.2975 Asp-tRNA(Asp) [cytoplasm] + 0.0066 Cys-tRNA(Cys) [cytoplasm] + 0.0024 dCMP [cytoplasm] + 0.0024 dGMP [cytoplasm] + 0.0036 dTMP [cytoplasm] + 0.5185 glycogen [cytoplasm] + 0.1054 Gln-tRNA(Gln) [cytoplasm] + 0.3018 Glu-tRNA(Glu) [cytoplasm] + 0.2904 Gly-tRNA(Gly) [cytoplasm] + 0.0663 His-tRNA(His) [cytoplasm] + 0.1927 Ile-tRNA(Ile) [cytoplasm] + 0.2964 Leu-tRNA(Leu) [cytoplasm] + 0.2862 Lys-tRNA(Lys) [cytoplasm] + 0.0507 Met-tRNA(Met) [cytoplasm] + 0.1339 Phe-tRNA(Phe) [cytoplasm] + 0.1647 Pro-tRNA(Pro) [cytoplasm] + 0.00099 riboflavin [cytoplasm] + 0.1854 Ser-tRNA(Ser) [cytoplasm] + 0.02 sulphate [cytoplasm] + 0.1914 Thr-tRNA(Thr) [cytoplasm] + 0.0284 Trp-tRNA(Trp) [cytoplasm] + 0.102 Tyr-tRNA(Tyr) [cytoplasm] + 0.2646 Val-tRNA(Val) [cytoplasm] + 1.1348 (1-3)-beta-D-glucan [cytoplasm] + 0.8079 mannan [cytoplasm] + lipid [cytoplasm] → 59.305 H+_p+1 [cytoplasm] + 58.7 phosphate [cytoplasm] + 59.276 ADP [cytoplasm] + 0.4588 tRNA(Ala) [cytoplasm] + 0.1607 tRNA(Arg) [cytoplasm] + 0.1017 tRNA(Asn) [cytoplasm] + 0.2975 tRNA(Asp) [cytoplasm] + 0.0066 tRNA(Cys) [cytoplasm] + 0.1054 tRNA(Gln) [cytoplasm] + 0.3018 tRNA(Glu) [cytoplasm] + 0.2904 tRNA(Gly) [cytoplasm] + 0.0663 tRNA(His) [cytoplasm] + 0.1927 tRNA(Ile) [cytoplasm] + 0.2964 tRNA(Leu) [cytoplasm] + 0.2862 tRNA(Lys) [cytoplasm] + 0.0507 tRNA(Met) [cytoplasm] + 0.1339 tRNA(Phe) [cytoplasm] + 0.1647 tRNA(Pro) [cytoplasm] + 0.1854 tRNA(Ser) [cytoplasm] + 0.1914 tRNA(Thr) [cytoplasm] + 0.0284 tRNA(Trp) [cytoplasm] + 0.102 tRNA(Tyr) [cytoplasm] + 0.2646 tRNA(Val) [cytoplasm] + biomass [cytoplasm] Closed in the default model.

4. Amino acid composition (xAMINOACID)
   0.316 L-glutamate + 0.148 L-methionine + 0.388 L-alanine + 0.316 L-glutamine + 0.259 L-aspartate + 0.283 L-glycine + 0.229 L-arginine + 0.259 L-asparagine + 0.269 L-serine + 0.047 L-cysteine + 0.148 L-histidine + 0.21 L-isoleucine + 0.225 L-proline + 0.292 L-threonine + 0.047 L-tryptophan + 0.421 L-leucine + 0.334 L-lysine + 0.229 L-phenylalanine + 0.148 L-tyrosine + 0.292 L-valine → protein  (cytoplasm)

5. xBIOMASS
   86.7881 H2O + 0.0757 AMP + 0.0383 dAMP + 0.093 GMP + 0.0578 CMP + 86.7881 ATP + 0.0623 UMP + 0.0032 trehalose + 0.4068 chitin + 0.0377 dCMP + 0.0377 dGMP + 0.0383 dTMP + 0.4415 (1-3)-beta-D-glucan + 0.1104 mannan + protein + lipids → 86.7881 H+_p+1 + 86.7881 phosphate + 86.7881 ADP + biomass  (cytoplasm) Closed in the default model.

6. Non-growth associated maintenance (NGAM) (xMAINTENANCE)
   ATP + H2O → phosphate + ADP  (cytoplasm)

7. Fatty acids pool (xPOOL_FA_EM)
   0.003 laurate + 0.002 myristate + 0.19 palmitate + 0.042 stearate + 0.515 oleate + 0.199 linoleate ⇌ 0.951 fatty acid  (ER membrane)

8. Fatty acids pool (xPOOL_FA_EN)
   0.515 oleate + 0.19 palmitate + 0.042 stearate + 0.003 laurate + 0.002 myristate + 0.199 linoleate ⇌ 0.951 fatty acid  (endosome)

9. Fatty acids pool (xPOOL_FA_LP)
   0.003 laurate + 0.002 myristate + 0.19 palmitate + 0.042 stearate + 0.515 oleate + 0.199 linoleate ⇌ 0.951 fatty acid  (lipid particle)

10. Lipids pool (xLIPID)
   21.176 ergosterol [cytoplasm] + 0.1 ergosteryl palmitoleate [lipid particle] + 0.305 ergosteryl oleate [lipid particle] + 1.967 phosphatidyl-L-serine [ER membrane] + 12.51 triglyceride [lipid particle] + 3.152 fatty acid [lipid particle] + 3.6 1-phosphatidyl-1D-myo-inositol [ER membrane] + 0.842 cardiolipin [mitochondrial membrane] + 10.101 phosphatidylethanolamine [lipid particle] + 14.24 phosphatidylcholine [lipid particle] + 3.399 phosphatidate [lipid particle] → 1000 lipids [cytoplasm] Closed in the default model.

11. Fatty acids pool (xPOOL_FA_MI)
   0.003 laurate + 0.002 myristate + 0.19 palmitate + 0.042 stearate + 0.515 oleate + 0.199 linoleate ⇌ 0.951 fatty acid  (mitochondria)

12. Fatty acids pool (xPOOL_FA_MM)
   0.19 palmitate + 0.042 stearate + 0.003 laurate + 0.002 myristate + 0.515 oleate + 0.199 linoleate ⇌ 0.951 fatty acid  (mitochondrial membrane)

Boundary reactions, cytoplasm, leaves the system: biomass.